Pathway: Biosynthesis of secondary metabolites - Bradyrhizobium sp. C-145 (part 1 of 3)
KEGG pathway braz01110
Organism: Bradyrhizobium sp. C-145 (Prokaryotes > Bacteria > Alphaproteobacteria > Bradyrhizobium)
Genes are placed on KEGG's reference pathway by orthology. The organism may not use every step.
Class: Pathway map

Valine/isoleucine biosynthesis, pyruvate => valine / 2-oxobutanoate => isoleucine (module M00019, complete in this genome)
1) Pyruvate <=> (S)-2-Acetolactate. (S)-2-Acetolactate + CO2 <=> 2 Pyruvate (R00226, EC 2.2.1.6). Catalysed by acetolactate synthase I/II/III large subunit: LRP30_08115, LRP30_12685, LRP30_17585, LRP30_32565, LRP30_34705, LRP30_36115; acetolactate synthase I/III small subunit: ilvN (LRP30_34700).
2) (S)-2-Acetolactate <=> 3-Hydroxy-3-methyl-2-oxobutanoic acid (R05071, EC 1.1.1.86). Catalysed by ketol-acid reductoisomerase: ilvC (LRP30_34680).
3) 3-Hydroxy-3-methyl-2-oxobutanoic acid <=> (R)-2,3-Dihydroxy-3-methylbutanoate. (R)-2,3-Dihydroxy-3-methylbutanoate + NADP+ <=> 3-Hydroxy-3-methyl-2-oxobutanoic acid + NADPH + H+ (R04440, EC 1.1.1.86). Catalysed by ketol-acid reductoisomerase: ilvC.
- Alternative to steps 2-3: (S)-2-Acetolactate => (R)-2,3-Dihydroxy-3-methylbutanoate. (R)-2,3-Dihydroxy-3-methylbutanoate + NADP+ <=> (S)-2-Acetolactate + NADPH + H+ (R04439, EC 1.1.1.86). Catalysed by ketol-acid reductoisomerase: ilvC.
4) (R)-2,3-Dihydroxy-3-methylbutanoate <=> 3-Methyl-2-oxobutanoic acid. (R)-2,3-Dihydroxy-3-methylbutanoate <=> 3-Methyl-2-oxobutanoic acid + H2O (R04441, EC 4.2.1.9). Catalysed by dihydroxy-acid dehydratase: ilvD (LRP30_20260), ilvD (LRP30_21050), LRP30_28015.
5) 3-Methyl-2-oxobutanoic acid <=> L-Valine. L-Valine + 2-Oxoglutarate <=> 3-Methyl-2-oxobutanoic acid + L-Glutamate (R01214, EC 2.6.1.42). Catalysed by branched-chain amino acid aminotransferase: LRP30_05450, LRP30_31400, LRP30_43260.
6) New starting compound: 2-Oxobutanoate <=> (S)-2-Aceto-2-hydroxybutanoate. Pyruvate + 2-Oxobutanoate <=> (S)-2-Aceto-2-hydroxybutanoate + CO2 (R08648, EC 2.2.1.6). Catalysed by acetolactate synthase I/II/III large subunit: LRP30_08115, LRP30_12685, LRP30_17585, LRP30_32565, LRP30_34705, LRP30_36115; acetolactate synthase I/III small subunit: ilvN.
7) (S)-2-Aceto-2-hydroxybutanoate <=> (R)-3-Hydroxy-3-methyl-2-oxopentanoate (R05069, EC 1.1.1.86). Catalysed by ketol-acid reductoisomerase: ilvC.
8) (R)-3-Hydroxy-3-methyl-2-oxopentanoate <=> (R)-2,3-Dihydroxy-3-methylpentanoate. (R)-2,3-Dihydroxy-3-methylpentanoate + NADP+ <=> (R)-3-Hydroxy-3-methyl-2-oxopentanoate + NADPH + H+ (R05068, EC 1.1.1.86). Catalysed by ketol-acid reductoisomerase: ilvC.
9) (R)-2,3-Dihydroxy-3-methylpentanoate <=> (S)-3-Methyl-2-oxopentanoic acid. (R)-2,3-Dihydroxy-3-methylpentanoate <=> (S)-3-Methyl-2-oxopentanoic acid + H2O (R05070, EC 4.2.1.9). Catalysed by dihydroxy-acid dehydratase: ilvD, LRP30_28015.
10) (S)-3-Methyl-2-oxopentanoic acid <=> L-Isoleucine. L-Isoleucine + 2-Oxoglutarate <=> (S)-3-Methyl-2-oxopentanoic acid + L-Glutamate (R02199, EC 2.6.1.42). Catalysed by branched-chain amino acid aminotransferase: LRP30_05450, LRP30_31400, LRP30_43260.

Histidine biosynthesis, PRPP => histidine (module M00026, complete in this genome)
1) 5-Phospho-alpha-D-ribose 1-diphosphate <=> 1-(5-Phospho-D-ribosyl)-ATP. 1-(5-Phospho-D-ribosyl)-ATP + Diphosphate <=> ATP + 5-Phospho-alpha-D-ribose 1-diphosphate (R01071, EC 2.4.2.17). Catalysed by ATP phosphoribosyltransferase: hisG (LRP30_05125); ATP phosphoribosyltransferase regulatory subunit: LRP30_05130.
2) 1-(5-Phospho-D-ribosyl)-ATP <=> Phosphoribosyl-AMP. 1-(5-Phospho-D-ribosyl)-ATP + H2O <=> Phosphoribosyl-AMP + Diphosphate (R04035, EC 3.6.1.31). Catalysed by phosphoribosyl-ATP pyrophosphohydrolase: hisE (LRP30_03645), LRP30_44785.
3) Phosphoribosyl-AMP <=> 5-(5-Phospho-D-ribosylaminoformimino)-1-(5-phosphoribosyl)-imidazole-4-carboxamide. Phosphoribosyl-AMP + H2O <=> 5-(5-Phospho-D-ribosylaminoformimino)-1-(5-phosphoribosyl)-imidazole-4-carboxamide (R04037, EC 3.5.4.19). Catalysed by phosphoribosyl-AMP cyclohydrolase: hisI (LRP30_25455).
4) 5-(5-Phospho-D-ribosylaminoformimino)-1-(5-phosphoribosyl)-imidazole-4-carboxamide <=> N-(5'-Phospho-D-1'-ribulosylformimino)-5-amino-1-(5''-phospho-D-ribosyl)-4-imidazolecarboxamide (R04640, EC 5.3.1.16). Catalysed by phosphoribosylformimino-5-aminoimidazole carboxamide ribotide isomerase: hisA (LRP30_44795).
5) N-(5'-Phospho-D-1'-ribulosylformimino)-5-amino-1-(5''-phospho-D-ribosyl)-4-imidazolecarboxamide <=> D-erythro-1-(Imidazol-4-yl)glycerol 3-phosphate. N-(5'-Phospho-D-1'-ribulosylformimino)-5-amino-1-(5''-phospho-D-ribosyl)-4-imidazolecarboxamide + L-Glutamine <=> D-erythro-1-(Imidazol-4-yl)glycerol 3-phosphate + 1-(5'-Phosphoribosyl)-5-amino-4-imidazolecarboxamide + L-Glutamate (R04558, EC 4.3.2.10). Catalysed by imidazole glycerol-phosphate synthase subunit HisF: hisF (LRP30_44790); imidazole glycerol-phosphate synthase subunit HisH: hisH (LRP30_44800).
6) D-erythro-1-(Imidazol-4-yl)glycerol 3-phosphate <=> 3-(Imidazol-4-yl)-2-oxopropyl phosphate. D-erythro-1-(Imidazol-4-yl)glycerol 3-phosphate <=> 3-(Imidazol-4-yl)-2-oxopropyl phosphate + H2O (R03457, EC 4.2.1.19). Catalysed by imidazoleglycerol-phosphate dehydratase: hisB (LRP30_44810).
7) 3-(Imidazol-4-yl)-2-oxopropyl phosphate <=> L-Histidinol phosphate. L-Histidinol phosphate + 2-Oxoglutarate <=> 3-(Imidazol-4-yl)-2-oxopropyl phosphate + L-Glutamate (R03243, EC 2.6.1.9). Catalysed by histidinol-phosphate aminotransferase: hisC (LRP30_04020).
8) L-Histidinol phosphate <=> L-Histidinol. L-Histidinol phosphate + H2O <=> L-Histidinol + Orthophosphate (R03013, EC 3.1.3.15). Catalysed by histidinol-phosphatase: hisN (LRP30_04520), hisN (LRP30_30285).
9) L-Histidinol <=> L-Histidinal. L-Histidinol + NAD+ <=> L-Histidinal + NADH + H+ (R03012, EC 1.1.1.23). Catalysed by histidinol dehydrogenase: hisD (LRP30_03045).
10) L-Histidinal <=> L-Histidine. L-Histidinal + H2O + NAD+ <=> L-Histidine + NADH + H+ (R01163, EC 1.1.1.23). Catalysed by histidinol dehydrogenase: hisD.

Shikimate pathway, phosphoenolpyruvate + erythrose-4P => chorismate (module M00022, complete in this genome)
1) Phosphoenolpyruvate + D-Erythrose 4-phosphate <=> 2-Dehydro-3-deoxy-D-arabino-heptonate 7-phosphate. Phosphoenolpyruvate + D-Erythrose 4-phosphate + H2O <=> 2-Dehydro-3-deoxy-D-arabino-heptonate 7-phosphate + Orthophosphate (R01826, EC 2.5.1.54). Catalysed by 3-deoxy-7-phosphoheptulonate synthase: LRP30_16320, LRP30_19350.
2) 2-Dehydro-3-deoxy-D-arabino-heptonate 7-phosphate <=> 3-Dehydroquinate. 2-Dehydro-3-deoxy-D-arabino-heptonate 7-phosphate <=> 3-Dehydroquinate + Orthophosphate (R03083, EC 4.2.3.4). Catalysed by 3-dehydroquinate synthase: aroB (LRP30_43065).
3) 3-Dehydroquinate <=> 3-Dehydroshikimate. 3-Dehydroquinate <=> 3-Dehydroshikimate + H2O (R03084, EC 4.2.1.10). Catalysed by 3-dehydroquinate dehydratase II: aroQ (LRP30_18920), aroQ (LRP30_29835), aroQ (LRP30_40050).
4) 3-Dehydroshikimate <=> Shikimate. Shikimate + NADP+ <=> 3-Dehydroshikimate + NADPH + H+ (R02413, EC 1.1.1.25). Catalysed by shikimate dehydrogenase: LRP30_05685, aroE (LRP30_29865).
5) Shikimate <=> Shikimate 3-phosphate. ATP + Shikimate <=> ADP + Shikimate 3-phosphate (R02412, EC 2.7.1.71). Catalysed by shikimate kinase: LRP30_43070.
6) Shikimate 3-phosphate <=> 5-O-(1-Carboxyvinyl)-3-phosphoshikimate. Phosphoenolpyruvate + Shikimate 3-phosphate <=> Orthophosphate + 5-O-(1-Carboxyvinyl)-3-phosphoshikimate (R03460, EC 2.5.1.19). Catalysed by 3-phosphoshikimate 1-carboxyvinyltransferase: aroA (LRP30_44340).
7) 5-O-(1-Carboxyvinyl)-3-phosphoshikimate <=> Chorismate. 5-O-(1-Carboxyvinyl)-3-phosphoshikimate <=> Chorismate + Orthophosphate (R01714, EC 4.2.3.5). Catalysed by chorismate synthase: aroC (LRP30_11175).

Tryptophan biosynthesis, chorismate => tryptophan (module M00023, complete in this genome)
1) Chorismate <=> Anthranilate. Chorismate + Ammonia <=> Anthranilate + Pyruvate + H2O (R00985, EC 4.1.3.27). Catalysed by anthranilate synthase: LRP30_10380. Alternatively: Chorismate + L-Glutamine <=> Anthranilate + Pyruvate + L-Glutamate (R00986, EC 4.1.3.27). Catalysed by anthranilate synthase: LRP30_10380.
2) Anthranilate <=> N-(5-Phospho-D-ribosyl)anthranilate. N-(5-Phospho-D-ribosyl)anthranilate + Diphosphate <=> Anthranilate + 5-Phospho-alpha-D-ribose 1-diphosphate (R01073, EC 2.4.2.18). Catalysed by anthranilate phosphoribosyltransferase: trpD (LRP30_21615), trpD (LRP30_30570).
3) N-(5-Phospho-D-ribosyl)anthranilate <=> 1-(2-Carboxyphenylamino)-1-deoxy-D-ribulose 5-phosphate (R03509, EC 5.3.1.24). Catalysed by phosphoribosylanthranilate isomerase: LRP30_21815, LRP30_44310.
4) 1-(2-Carboxyphenylamino)-1-deoxy-D-ribulose 5-phosphate <=> Indoleglycerol phosphate. 1-(2-Carboxyphenylamino)-1-deoxy-D-ribulose 5-phosphate <=> Indoleglycerol phosphate + CO2 + H2O (R03508, EC 4.1.1.48). Catalysed by indole-3-glycerol phosphate synthase: trpC (LRP30_21620).
5) Indoleglycerol phosphate <=> L-Tryptophan. L-Serine + Indoleglycerol phosphate <=> L-Tryptophan + D-Glyceraldehyde 3-phosphate + H2O (R02722, EC 4.2.1.20). Catalysed by tryptophan synthase alpha chain: trpA (LRP30_44300); tryptophan synthase beta chain: trpB (LRP30_44305).

Glyoxylate cycle (module M00012, complete in this genome)
1) Acetyl-CoA + Oxaloacetate <=> Citrate. Citrate + CoA <=> Acetyl-CoA + H2O + Oxaloacetate (R00351, EC 2.3.3.1). Catalysed by citrate synthase: gltA (LRP30_21840), LRP30_43035, LRP30_43040.
2) Citrate <=> cis-Aconitate. Citrate <=> cis-Aconitate + H2O (R01325, EC 4.2.1.3). Catalysed by aconitate hydratase: acnA (LRP30_00865).
3) cis-Aconitate <=> Isocitrate. Isocitrate <=> cis-Aconitate + H2O (R01900, EC 4.2.1.3). Catalysed by aconitate hydratase: acnA.
4) Isocitrate <=> Glyoxylate. Isocitrate <=> Succinate + Glyoxylate (R00479, EC 4.1.3.1). Catalysed by isocitrate/methylisocitrate lyase: LRP30_10105.
5) Acetyl-CoA + Glyoxylate <=> (S)-Malate. (S)-Malate + CoA <=> Acetyl-CoA + H2O + Glyoxylate (R00472, EC 2.3.3.9). Catalysed by malate synthase: LRP30_38945.
6) (S)-Malate <=> Oxaloacetate. (S)-Malate + NAD+ <=> Oxaloacetate + NADH + H+ (R00342, EC 1.1.1.37). Catalysed by malate dehydrogenase: mdh (LRP30_00915).

Threonine biosynthesis, aspartate => homoserine => threonine (module M00018, complete in this genome)
1) L-Aspartate <=> 4-Phospho-L-aspartate. ATP + L-Aspartate <=> ADP + 4-Phospho-L-aspartate (R00480, EC 2.7.2.4). Catalysed by aspartate kinase: LRP30_43195.
2) 4-Phospho-L-aspartate <=> L-Aspartate 4-semialdehyde. L-Aspartate 4-semialdehyde + Orthophosphate + NADP+ <=> 4-Phospho-L-aspartate + NADPH + H+ (R02291, EC 1.2.1.11). Catalysed by aspartate-semialdehyde dehydrogenase: LRP30_00685, LRP30_20735.
3) L-Aspartate 4-semialdehyde <=> L-Homoserine. L-Homoserine + NAD+ <=> L-Aspartate 4-semialdehyde + NADH + H+ (R01773, EC 1.1.1.3). Catalysed by homoserine dehydrogenase: LRP30_19215. Alternatively: L-Homoserine + NADP+ <=> L-Aspartate 4-semialdehyde + NADPH + H+ (R01775, EC 1.1.1.3). Catalysed by homoserine dehydrogenase: LRP30_19215.
4) L-Homoserine <=> O-Phospho-L-homoserine. ATP + L-Homoserine <=> ADP + O-Phospho-L-homoserine (R01771, EC 2.7.1.39). Catalysed by homoserine kinase type II: LRP30_03600.
5) O-Phospho-L-homoserine <=> L-Threonine. O-Phospho-L-homoserine + H2O <=> L-Threonine + Orthophosphate (R01466, EC 4.2.3.1). Catalysed by threonine synthase: LRP30_08100, thrC (LRP30_15750), LRP30_21470, thrC (LRP30_40145).

Trehalose biosynthesis, D-glucose-1P => trehalose (module M00565, complete in this genome)
1) D-Glucose 1-phosphate <=> ADP-glucose. ATP + D-Glucose 1-phosphate <=> Diphosphate + ADP-glucose (R00948, EC 2.7.7.27). Catalysed by glucose-1-phosphate adenylyltransferase: glgC (LRP30_34505).
2) ADP-glucose <=> Amylose. ADP-glucose + Amylose <=> ADP + Amylose (R02421, EC 2.4.1.21). Catalysed by starch synthase: glgA (LRP30_11775), glgA (LRP30_34510).
3) Amylose <=> Starch (R02110, EC 2.4.1.18). Catalysed by 1,4-alpha-glucan branching enzyme: glgB (LRP30_35955).
4) Starch <=> Maltodextrin. Starch + n H2O <=> (n+1) Maltodextrin (R11261, EC 3.2.1.68). Catalysed by isoamylase: glgX (LRP30_35960).
5) Maltodextrin <=> 1-alpha-D-[(1->4)-alpha-D-Glucosyl](n-1)-alpha-D-glucopyranoside (R01824, EC 5.4.99.15). Catalysed by (1->4)-alpha-D-glucan 1-alpha-D-glucosylmutase: treY (LRP30_35970).
6) 1-alpha-D-[(1->4)-alpha-D-Glucosyl](n-1)-alpha-D-glucopyranoside <=> alpha,alpha-Trehalose. 1-alpha-D-[(1->4)-alpha-D-Glucosyl](n-1)-alpha-D-glucopyranoside + H2O <=> alpha,alpha-Trehalose + Maltodextrin (R11256, EC 3.2.1.141). Catalysed by maltooligosyltrehalose trehalohydrolase: LRP30_30960, treZ (LRP30_35965).

Pantothenate biosynthesis, valine/L-aspartate => pantothenate (module M00119, complete in this genome)
1) L-Valine <=> 3-Methyl-2-oxobutanoic acid. Reaction R01214 (LRP30_05450, LRP30_31400, LRP30_43260), as in step 5 of module M00019.
2) 3-Methyl-2-oxobutanoic acid <=> 2-Dehydropantoate. 5,10-Methylenetetrahydrofolate + 3-Methyl-2-oxobutanoic acid + H2O <=> Tetrahydrofolate + 2-Dehydropantoate (R01226, EC 2.1.2.11). Catalysed by 3-methyl-2-oxobutanoate hydroxymethyltransferase: panB (LRP30_05945), panB (LRP30_06580).
3) 2-Dehydropantoate <=> (R)-Pantoate. (R)-Pantoate + NADP+ <=> 2-Dehydropantoate + NADPH + H+ (R02472, EC 1.1.1.169). Catalysed by 2-dehydropantoate 2-reductase: panE (LRP30_00225), LRP30_13855, LRP30_29885, LRP30_40955, LRP30_42700, LRP30_42805.
4) New starting compound: L-Aspartate <=> beta-Alanine. L-Aspartate <=> beta-Alanine + CO2 (R00489, EC 4.1.1.11). Catalysed by aspartate 1-decarboxylase: LRP30_05980.
5) (R)-Pantoate + beta-Alanine <=> Pantothenate. ATP + (R)-Pantoate + beta-Alanine <=> AMP + Diphosphate + Pantothenate (R02473, EC 6.3.2.1). Catalysed by pantoate--beta-alanine ligase: panC (LRP30_05950), panC (LRP30_06585), panC (LRP30_23325).

Leucine biosynthesis, 2-oxoisovalerate => 2-oxoisocaproate (module M00432, complete in this genome)
1) 3-Methyl-2-oxobutanoic acid + Acetyl-CoA <=> alpha-Isopropylmalate. alpha-Isopropylmalate + CoA <=> Acetyl-CoA + 3-Methyl-2-oxobutanoic acid + H2O (R01213, EC 2.3.3.13). Catalysed by 2-isopropylmalate synthase: cimA (LRP30_16385), LRP30_34425.
2) alpha-Isopropylmalate <=> (2R,3S)-3-Isopropylmalate. alpha-Isopropylmalate <=> 2-Isopropylmaleate + H2O (R03968, EC 4.2.1.33). Catalysed by 3-isopropylmalate/(R)-2-methylmalate dehydratase large subunit: leuC (LRP30_00755), leuC (LRP30_18050), LRP30_32195, LRP30_32395, LRP30_32595; 3-isopropylmalate/(R)-2-methylmalate dehydratase small subunit: leuD (LRP30_00720), leuD (LRP30_18055), LRP30_32385, LRP30_32590. Then: (2R,3S)-3-Isopropylmalate <=> 2-Isopropylmaleate + H2O (R04001, EC 4.2.1.33). Catalysed by 3-isopropylmalate/(R)-2-methylmalate dehydratase large subunit: leuC, LRP30_32195, LRP30_32395, LRP30_32595; 3-isopropylmalate/(R)-2-methylmalate dehydratase small subunit: leuD, LRP30_32385, LRP30_32590.
3) (2R,3S)-3-Isopropylmalate => 4-Methyl-2-oxopentanoate. (2R,3S)-3-Isopropylmalate + NAD+ <=> (2S)-2-Isopropyl-3-oxosuccinate + NADH + H+ (R04426, EC 1.1.1.85). Catalysed by 3-isopropylmalate dehydrogenase: leuB (LRP30_00670), LRP30_11820, LRP30_15385. Then: 4-Methyl-2-oxopentanoate + CO2 <=> (2S)-2-Isopropyl-3-oxosuccinate (R01652). Non-enzymatic.

dTDP-L-Rha biosynthesis, Glc-1P => dTDP-L-Rha (module M00793, complete in this genome)
1) D-Glucose 1-phosphate <=> dTDP-glucose. dTTP + D-Glucose 1-phosphate <=> Diphosphate + dTDP-glucose (R02328, EC 2.7.7.24). Catalysed by glucose-1-phosphate thymidylyltransferase: rfbA (LRP30_15630), rfbA (LRP30_29335).
2) dTDP-glucose <=> dTDP-4-oxo-6-deoxy-D-glucose. dTDP-glucose <=> dTDP-4-oxo-6-deoxy-D-glucose + H2O (R06513, EC 4.2.1.46). Catalysed by dTDP-glucose 4,6-dehydratase: rfbB (LRP30_15625), rfbB (LRP30_29345), LRP30_31020.
3) dTDP-4-oxo-6-deoxy-D-glucose <=> dTDP-4-dehydro-beta-L-rhamnose (R06514, EC 5.1.3.13). Catalysed by dTDP-4-dehydrorhamnose 3,5-epimerase: rfbC (LRP30_15635), rfbC (LRP30_29305), rfbC (LRP30_29350).
4) dTDP-4-dehydro-beta-L-rhamnose <=> dTDP-L-rhamnose. dTDP-L-rhamnose + NADP+ <=> dTDP-4-dehydro-beta-L-rhamnose + NADPH + H+ (R02777, EC 1.1.1.133). Catalysed by dTDP-4-dehydrorhamnose reductase: rfbD (LRP30_15640), rfbD (LRP30_29340).

Cysteine biosynthesis, serine => cysteine (module M00021, complete in this genome)
1) L-Serine <=> O-Acetyl-L-serine. L-Serine + Acetyl-CoA <=> O-Acetyl-L-serine + CoA (R00586, EC 2.3.1.30). Catalysed by serine O-acetyltransferase: cysE (LRP30_25725).
2) O-Acetyl-L-serine + Hydrogen sulfide <=> L-Cysteine. O-Acetyl-L-serine + Hydrogen sulfide <=> L-Cysteine + Acetate (R00897, EC 2.5.1.47). Catalysed by cysteine synthase: LRP30_19855, cysK (LRP30_20705).

Photorespiration (module M00532, partly present)
1) D-Ribulose 1,5-bisphosphate <=> 2-Phosphoglycolate + 3-Phospho-D-glycerate. D-Ribulose 1,5-bisphosphate + Oxygen <=> 3-Phospho-D-glycerate + 2-Phosphoglycolate (R03140, EC 4.1.1.39). Catalysed by ribulose-bisphosphate carboxylase large chain: LRP30_10865; ribulose-bisphosphate carboxylase small chain: LRP30_10870.
2) 2-Phosphoglycolate <=> Glycolate. 2-Phosphoglycolate + H2O <=> Glycolate + Orthophosphate (R01334, EC 3.1.3.18). Catalysed by phosphoglycolate phosphatase: LRP30_16250, LRP30_20820, LRP30_23250.
3) Glycolate + Oxygen <=> Glyoxylate + Hydrogen peroxide (R00475, EC 1.1.3.15). Catalysed by glycolate dehydrogenase FAD-linked subunit: LRP30_05035; glycolate dehydrogenase FAD-binding subunit: LRP30_05045; glycolate dehydrogenase iron-sulfur subunit: glcF (LRP30_05050).
4) Hydrogen peroxide <=> Oxygen. 2 Hydrogen peroxide <=> Oxygen + 2 H2O (R00009, EC 1.11.1.6). Catalysed by catalase: LRP30_28810, LRP30_37275.
5) From the product of step 3: Glyoxylate + L-Glutamate <=> 2-Oxoglutarate + Glycine. Glycine + 2-Oxoglutarate <=> Glyoxylate + L-Glutamate (R00372, EC 2.6.1.44, 2.6.1.-). Catalysed by alanine-glyoxylate transaminase / serine-glyoxylate transaminase / serine-pyruvate transaminase: LRP30_01300, LRP30_27725, LRP30_27730; 2-aminoadipate transaminase: LRP30_11065.
- Alternative to step 5: Glyoxylate => Glycine. L-Alanine + Glyoxylate <=> Pyruvate + Glycine (R00369, EC 2.6.1.44, 2.6.1.-). Catalysed by alanine-glyoxylate transaminase / serine-glyoxylate transaminase / serine-pyruvate transaminase: LRP30_01300, LRP30_27725, LRP30_27730; 2-aminoadipate transaminase: LRP30_11065.
6) Glycine <=> L-Serine. 5,10-Methylenetetrahydrofolate + Glycine + H2O <=> Tetrahydrofolate + L-Serine (R00945, EC 2.1.2.1). Catalysed by glycine hydroxymethyltransferase: LRP30_22730.
7) L-Serine + Glyoxylate <=> Hydroxypyruvate + Glycine (R00588, EC 2.6.1.45). Catalysed by alanine-glyoxylate transaminase / serine-glyoxylate transaminase / serine-pyruvate transaminase: LRP30_01300, LRP30_27725, LRP30_27730.
8) Hydroxypyruvate <=> D-Glycerate. D-Glycerate + NAD+ <=> Hydroxypyruvate + NADH + H+ (R01388, EC 1.1.1.26, 1.1.1.81). Catalysed by glyoxylate reductase: LRP30_44200; glyoxylate/hydroxypyruvate reductase: LRP30_15685, LRP30_35650, LRP30_38470. Alternatively: D-Glycerate + NADP+ <=> Hydroxypyruvate + NADPH + H+ (R01392, EC 1.1.1.79, 1.1.1.81). Catalysed by glyoxylate/hydroxypyruvate reductase: LRP30_15685, LRP30_35650, LRP30_38470.
9) D-Glycerate <=> 3-Phospho-D-glycerate. Reaction R01514. No gene is listed for this step.
10) From the product of step 7: Glycine <=> Ammonia. Glycine + Tetrahydrofolate + NAD+ <=> 5,10-Methylenetetrahydrofolate + Ammonia + CO2 + NADH + H+ (R01221, EC 1.4.1.27). Catalysed by glycine cleavage system P protein (glycine dehydrogenase): gcvP (LRP30_26500); dihydrolipoyl dehydrogenase: lpdA (LRP30_00950), lpdA (LRP30_15335), lpdA (LRP30_15820), lpdA (LRP30_21475); glycine cleavage system T protein (aminomethyltransferase): gcvT (LRP30_26490); glycine cleavage system H protein: gcvH (LRP30_26495).

Heme biosynthesis, plants and bacteria, glutamate => heme (module M00121, partly present)
1) L-Glutamate <=> L-Glutamyl-tRNA(Glu). tRNA(Glu) + L-Glutamate + ATP <=> L-Glutamyl-tRNA(Glu) + Diphosphate + AMP (R05578, EC 6.1.1.17). Catalysed by glutamyl-tRNA synthetase: gltX (LRP30_21835).
2) L-Glutamyl-tRNA(Glu) <=> (S)-4-Amino-5-oxopentanoate. Reaction R04109. No gene is listed for this step.
3) (S)-4-Amino-5-oxopentanoate <=> 5-Aminolevulinate. 5-Aminolevulinate <=> (S)-4-Amino-5-oxopentanoate (R02272, EC 5.4.3.8). Catalysed by glutamate-1-semialdehyde 2,1-aminomutase: LRP30_35295.
4) 5-Aminolevulinate <=> Porphobilinogen. 2 5-Aminolevulinate <=> Porphobilinogen + 2 H2O (R00036, EC 4.2.1.24). Catalysed by porphobilinogen synthase: hemB (LRP30_22755).
5) Porphobilinogen <=> Hydroxymethylbilane. 4 Porphobilinogen + H2O <=> Hydroxymethylbilane + 4 Ammonia (R00084, EC 2.5.1.61). Catalysed by hydroxymethylbilane synthase: hemC (LRP30_09820).
6) Hydroxymethylbilane <=> Uroporphyrinogen III. Hydroxymethylbilane <=> Uroporphyrinogen III + H2O (R03165, EC 4.2.1.75). Catalysed by uroporphyrinogen-III synthase: LRP30_00345, LRP30_27440.
7) Uroporphyrinogen III <=> Coproporphyrinogen III. Uroporphyrinogen III <=> Coproporphyrinogen III + 4 CO2 (R03197, EC 4.1.1.37). Catalysed by uroporphyrinogen decarboxylase: hemE (LRP30_09825).
8) Coproporphyrinogen III <=> Protoporphyrinogen IX. Coproporphyrinogen III + Oxygen <=> Protoporphyrinogen IX + 2 CO2 + 2 H2O (R03220, EC 1.3.3.3). Catalysed by coproporphyrinogen III oxidase: hemF (LRP30_10345). Alternatively: Coproporphyrinogen III + 2 S-Adenosyl-L-methionine <=> Protoporphyrinogen IX + 2 CO2 + 2 L-Methionine + 2 5'-Deoxyadenosine (R06895, EC 1.3.98.3). Catalysed by oxygen-independent coproporphyrinogen III oxidase: hemN (LRP30_30810), hemN (LRP30_38045).
9) Protoporphyrinogen IX => Protoporphyrin. Protoporphyrinogen IX + 3 Acceptor <=> Protoporphyrin + 3 Reduced acceptor (R12605, EC 1.3.99.-). Catalysed by protoporphyrinogen IX oxidase: hemJ (LRP30_00005).
10) Protoporphyrin <=> Heme. Protoporphyrin + Fe2+ <=> Heme + 2 H+ (R00310, EC 4.98.1.1). Catalysed by protoporphyrin/coproporphyrin ferrochelatase: hemH (LRP30_04425).

Riboflavin biosynthesis, plants and bacteria, GTP => riboflavin/FMN/FAD (module M00125, partly present)
1) GTP <=> 2,5-Diamino-6-(5-phospho-D-ribosylamino)pyrimidin-4(3H)-one. GTP + 4 H2O <=> Formate + 2,5-Diamino-6-(5-phospho-D-ribosylamino)pyrimidin-4(3H)-one + 2 Orthophosphate (R00425, EC 3.5.4.25). Catalysed by 3,4-dihydroxy 2-butanone 4-phosphate synthase / GTP cyclohydrolase II: ribB (LRP30_11080).
2) 2,5-Diamino-6-(5-phospho-D-ribosylamino)pyrimidin-4(3H)-one <=> 5-Amino-6-(5'-phosphoribosylamino)uracil. 2,5-Diamino-6-(5-phospho-D-ribosylamino)pyrimidin-4(3H)-one + H2O <=> 5-Amino-6-(5'-phosphoribosylamino)uracil + Ammonia (R03459, EC 3.5.4.26). Catalysed by diaminohydroxyphosphoribosylaminopyrimidine deaminase / 5-amino-6-(5-phosphoribosylamino)uracil reductase: ribD (LRP30_22720).
3) 5-Amino-6-(5'-phosphoribosylamino)uracil <=> 5-Amino-6-(5'-phospho-D-ribitylamino)uracil. 5-Amino-6-(5'-phospho-D-ribitylamino)uracil + NADP+ <=> 5-Amino-6-(5'-phosphoribosylamino)uracil + NADPH + H+ (R03458, EC 1.1.1.193). Catalysed by diaminohydroxyphosphoribosylaminopyrimidine deaminase / 5-amino-6-(5-phosphoribosylamino)uracil reductase: ribD.
4) 5-Amino-6-(5'-phospho-D-ribitylamino)uracil <=> 5-Amino-6-(1-D-ribitylamino)uracil. Reaction R07280. No gene is listed for this step.
5) New starting compound: D-Ribulose 5-phosphate <=> L-3,4-Dihydroxybutan-2-one 4-phosphate. D-Ribulose 5-phosphate <=> L-3,4-Dihydroxybutan-2-one 4-phosphate + Formate (R07281, EC 4.1.99.12). Catalysed by 3,4-dihydroxy 2-butanone 4-phosphate synthase / GTP cyclohydrolase II: ribB.
6) 5-Amino-6-(1-D-ribitylamino)uracil + L-3,4-Dihydroxybutan-2-one 4-phosphate <=> 6,7-Dimethyl-8-(D-ribityl)lumazine. 5-Amino-6-(1-D-ribitylamino)uracil + L-3,4-Dihydroxybutan-2-one 4-phosphate <=> 6,7-Dimethyl-8-(D-ribityl)lumazine + 2 H2O + Orthophosphate (R04457, EC 2.5.1.78). Catalysed by 6,7-dimethyl-8-ribityllumazine synthase: LRP30_05480, ribH (LRP30_22710).
7) 6,7-Dimethyl-8-(D-ribityl)lumazine <=> Riboflavin. 2 6,7-Dimethyl-8-(D-ribityl)lumazine <=> Riboflavin + 5-Amino-6-(1-D-ribitylamino)uracil (R00066, EC 2.5.1.9). Catalysed by riboflavin synthase: LRP30_22715.
8) Riboflavin <=> FMN. ATP + Riboflavin <=> ADP + FMN (R00549, EC 2.7.1.26). Catalysed by riboflavin kinase / FMN adenylyltransferase: LRP30_05340.
9) FMN <=> FAD. ATP + FMN <=> Diphosphate + FAD (R00161, EC 2.7.7.2). Catalysed by riboflavin kinase / FMN adenylyltransferase: LRP30_05340.

C5 isoprenoid biosynthesis, non-mevalonate pathway (module M00096, partly present)
1) D-Glyceraldehyde 3-phosphate + Pyruvate <=> 1-Deoxy-D-xylulose 5-phosphate. Pyruvate + D-Glyceraldehyde 3-phosphate <=> 1-Deoxy-D-xylulose 5-phosphate + CO2 (R05636, EC 2.2.1.7). Catalysed by 1-deoxy-D-xylulose-5-phosphate synthase: dxs (LRP30_11280).
2) 1-Deoxy-D-xylulose 5-phosphate <=> 2-C-Methyl-D-erythritol 4-phosphate. 2-C-Methyl-D-erythritol 4-phosphate + NADP+ <=> 1-Deoxy-D-xylulose 5-phosphate + NADPH + H+ (R05688, EC 1.1.1.267). Catalysed by 1-deoxy-D-xylulose-5-phosphate reductoisomerase: dxr (LRP30_21915).
3) 2-C-Methyl-D-erythritol 4-phosphate <=> 4-(Cytidine 5'-diphospho)-2-C-methyl-D-erythritol. 2-C-Methyl-D-erythritol 4-phosphate + CTP <=> 4-(Cytidine 5'-diphospho)-2-C-methyl-D-erythritol + Diphosphate (R05633, EC 2.7.7.60). Catalysed by 2-C-methyl-D-erythritol 4-phosphate cytidylyltransferase / 2-C-methyl-D-erythritol 2,4-cyclodiphosphate synthase: LRP30_19980.
4) 4-(Cytidine 5'-diphospho)-2-C-methyl-D-erythritol <=> 2-Phospho-4-(cytidine 5'-diphospho)-2-C-methyl-D-erythritol. 4-(Cytidine 5'-diphospho)-2-C-methyl-D-erythritol + ATP <=> 2-Phospho-4-(cytidine 5'-diphospho)-2-C-methyl-D-erythritol + ADP (R05634, EC 2.7.1.148). Catalysed by 4-diphosphocytidyl-2-C-methyl-D-erythritol kinase: LRP30_10555.
5) 2-Phospho-4-(cytidine 5'-diphospho)-2-C-methyl-D-erythritol <=> 2-C-Methyl-D-erythritol 2,4-cyclodiphosphate. 2-Phospho-4-(cytidine 5'-diphospho)-2-C-methyl-D-erythritol <=> 2-C-Methyl-D-erythritol 2,4-cyclodiphosphate + CMP (R05637, EC 4.6.1.12). Catalysed by 2-C-methyl-D-erythritol 4-phosphate cytidylyltransferase / 2-C-methyl-D-erythritol 2,4-cyclodiphosphate synthase: LRP30_19980.
6) 2-C-Methyl-D-erythritol 2,4-cyclodiphosphate <=> 1-Hydroxy-2-methyl-2-butenyl 4-diphosphate. 2-C-Methyl-D-erythritol 2,4-cyclodiphosphate + 2 Reduced ferredoxin <=> 1-Hydroxy-2-methyl-2-butenyl 4-diphosphate + H2O + 2 Oxidized ferredoxin (R08689, EC 1.17.7.1). Catalysed by (E)-4-hydroxy-3-methylbut-2-enyl-diphosphate synthase: ispG (LRP30_01645). Alternatively: 1-Hydroxy-2-methyl-2-butenyl 4-diphosphate + H2O + Oxidized flavodoxin <=> 2-C-Methyl-D-erythritol 2,4-cyclodiphosphate + Reduced flavodoxin (R10859, EC 1.17.7.3). Catalysed by (E)-4-hydroxy-3-methylbut-2-enyl-diphosphate synthase: ispG.
7) 1-Hydroxy-2-methyl-2-butenyl 4-diphosphate <=> Isopentenyl diphosphate. 1-Hydroxy-2-methyl-2-butenyl 4-diphosphate + 2 Reduced ferredoxin + 2 H+ <=> Isopentenyl diphosphate + 2 Oxidized ferredoxin + H2O (R05884, EC 1.17.7.4). Catalysed by 4-hydroxy-3-methylbut-2-en-1-yl diphosphate reductase: ispH (LRP30_03595), ispH (LRP30_12855).
8) Isopentenyl diphosphate <=> Dimethylallyl diphosphate. Reaction R01123. No gene is listed for this step.

Lysine biosynthesis, DAP aminotransferase pathway, aspartate => lysine (module M00527, partly present)
1) L-Aspartate <=> 4-Phospho-L-aspartate. Reaction R00480 (LRP30_43195), as in step 1 of module M00018.
2) 4-Phospho-L-aspartate <=> L-Aspartate 4-semialdehyde. Reaction R02291 (LRP30_00685, LRP30_20735), as in step 2 of module M00018.
3) L-Aspartate 4-semialdehyde <=> (2S,4S)-4-Hydroxy-2,3,4,5-tetrahydrodipicolinate. L-Aspartate 4-semialdehyde + Pyruvate <=> (2S,4S)-4-Hydroxy-2,3,4,5-tetrahydrodipicolinate + H2O (R10147, EC 4.3.3.7). Catalysed by 4-hydroxy-tetrahydrodipicolinate synthase: LRP30_02580, LRP30_07905, LRP30_16785, dapA (LRP30_17380), LRP30_17405, LRP30_17430, dapA (LRP30_22920), LRP30_24060, LRP30_34215.
4) (2S,4S)-4-Hydroxy-2,3,4,5-tetrahydrodipicolinate <=> 2,3,4,5-Tetrahydrodipicolinate. 2,3,4,5-Tetrahydrodipicolinate + NAD+ + H2O <=> (2S,4S)-4-Hydroxy-2,3,4,5-tetrahydrodipicolinate + NADH + H+ (R04198, EC 1.17.1.8). Catalysed by 4-hydroxy-tetrahydrodipicolinate reductase: dapB (LRP30_44635). Alternatively: 2,3,4,5-Tetrahydrodipicolinate + NADP+ + H2O <=> (2S,4S)-4-Hydroxy-2,3,4,5-tetrahydrodipicolinate + NADPH + H+ (R04199, EC 1.17.1.8). Catalysed by 4-hydroxy-tetrahydrodipicolinate reductase: dapB.
5) 2,3,4,5-Tetrahydrodipicolinate <=> LL-2,6-Diaminoheptanedioate. Reaction R07613. No gene is listed for this step.
6) LL-2,6-Diaminoheptanedioate <=> meso-2,6-Diaminoheptanedioate (R02735, EC 5.1.1.7). Catalysed by diaminopimelate epimerase: dapF (LRP30_00805).
7) meso-2,6-Diaminoheptanedioate <=> L-Lysine. meso-2,6-Diaminoheptanedioate <=> L-Lysine + CO2 (R00451, EC 4.1.1.20). Catalysed by diaminopimelate decarboxylase: lysA (LRP30_03945).

Siroheme biosynthesis, glutamyl-tRNA => siroheme (module M00846, partly present)
1) L-Glutamyl-tRNA(Glu) <=> (S)-4-Amino-5-oxopentanoate. Reaction R04109. No gene is listed for this step.
2) (S)-4-Amino-5-oxopentanoate <=> 5-Aminolevulinate. Reaction R02272 (LRP30_35295), as in step 3 of module M00121.
3) 5-Aminolevulinate <=> Porphobilinogen. Reaction R00036 (hemB), as in step 4 of module M00121.
4) Porphobilinogen <=> Hydroxymethylbilane. Reaction R00084 (hemC), as in step 5 of module M00121.
5) Hydroxymethylbilane <=> Uroporphyrinogen III. Reaction R03165 (LRP30_00345, LRP30_27440), as in step 6 of module M00121.
